1206734.4 (emmamglass/ProbioticsAndWomensHealth), a genome-scale metabolic model of Nocardia paucivorans NBRC 100373: subsystems with one or two reactions
The model file names no subsystems; reactions are grouped by the subsystem or pathway that their identifiers have in BiGG, VMH, KEGG or MetaCyc, so a group may be only a fragment of its pathway.
Gene identifiers with a prefix, such as eba:ebA6946, appear to be sequence matches in KEGG and can belong to other species.

Ether lipid metabolism
- Plasmenylethanolamine + H2O <=> Aminoethanol + 2-Acyl-1-(1-alkenyl)-sn-glycero-3-phosphate + H+ in the cytosol. R07385 (EC 3.1.4.4), encoded by eba:ebA6946 or para:BTO02_10830 or ghl:GM160_00320.

Glycosphingolipid biosynthesis - ganglio series
- GM2 + H2O <=> N-Acetyl-beta-D-galactosamine + GM3 in the cytosol. N-Acetyl-D-galactosaminyl-(N-acetylneuraminyl)-D-galactosyl-D- glucosylceramide N-acetylhexosaminohydrolase (EC 3.2.1.52), encoded by huw:FPZ11_15510.

unsaturated, even numbered fatty acid beta-oxidation
- 3-Hydroxybutanoyl-CoA <=> H2O + Crotonyl-CoA in the cytosol. Atech2 (EC 4.2.1.119, 4.2.1.17, 4.2.1.55), encoded by ncy:NOCYR_0756 or nfa:NFA_10390 or nah:F5544_02855 or ncy:NOCYR_0691 or rha:RHA1_ro09031 or mmv:MYCMA_0431 or ncy:NOCYR_0512 or ncy:NOCYR_5306 or ncy:NOCYR_4053 or mcht:MCHIJ_42380 or nbr:O3I_006115 or ome:OLMES_2457 or nod:FOH10_33520 or ncy:NOCYR_0392 or nbr:O3I_002830 or nod:FOH10_01020 or dex:HWD60_13890.

Phosphonate and phosphinate metabolism
- Demethylphosphinothricin + Acetyl-CoA <=> CoA + H+ + N-Adpt in the cytosol. acetyl-CoA:demethylphosphinothricin N-acetyltransferase (EC 2.3.1.-, 2.3.1.183), encoded by mmw:Mmwyl1_0488.
- N-Adpt + 2 L-Alanine + H2O + 3 ATP <=> N-Acetyldemethylphosphinothricin tripeptide + 3 PPi + 3 AMP + 6 H+ in the cytosol. N-acetyldemethylphosphinothricin:L-alanine:L-alanine ligase(AMP-forming), encoded by ag:CAJ14037.

Bisphenol degradation
- 4'-Hydroxyacetophenone + NADPH + O2 => 4-Hydroxyphenylacetate + H2O + NADP in the cytosol. 4-Hydroxyacetophenone Monooxygenase (EC 1.14.13.84), encoded by gom:D7316_04655 or nfr:ERS450000_00683.

superpathway of seleno-compound metabolism
- Selenide + O-Acetyl-L-serine <=> Selenocysteine + Acetate in the cytosol. O3-Acetyl-L-serine acetate-lyase (adding hydrogen sulfide) (EC 2.5.1.47), encoded by pfla:Pflav_073950 or nfa:PNF1_240 or nfr:ERS450000_04736.

molybdenum cofactor biosynthesis
- Molybdopterin + ATP <=> 5'-O-{[({[(5aR,8R,9aR)-2-amino-4-oxo-6-sulfanyl-7-sulfido-3,5,5a,8,9a,10-hexahydro-4H-pyrano[3,2-g]pteridin-8-yl]methoxy}phosphinato)oxy]phosphinato}adenosine + PPi in the cytosol. ATP:molybdopterin adenylyltransferase (EC 2.7.7.75), encoded by cfm:BJL90_13390 or dru:Desru_0756 or rpne:NCTC8284_03738.
- Molybdate + H+ + 5'-O-{[({[(5aR,8R,9aR)-2-amino-4-oxo-6-sulfanyl-7-sulfido-3,5,5a,8,9a,10-hexahydro-4H-pyrano[3,2-g]pteridin-8-yl]methoxy}phosphinato)oxy]phosphinato}adenosine <=> Mo-molybdopterin + H2O + AMP in the cytosol. Adenylyl-Molybdopterin:Molybdate Molybdate Transferase (Amp-Forming) (EC 2.10.1.1), encoded by ncy:NOCYR_4082 or nbr:O3I_034690 or iva:Isova_2221 or aai:AARI_04680 or lxl:KDY119_02433 or ncy:NOCYR_4728.

Synthesis and degradation of ketone bodies
- HMG-CoA => Acetoacetate + Acetyl-CoA in the cytosol. Hydroxymethylglutaryl Coenzyme A Lyase (EC 4.1.3.4), encoded by ncy:NOCYR_4379.
- (R)-3-Hydroxybutanoate + NAD <=> NADH + H+ + Acetoacetate in the cytosol. 3-Hydroxybutanoate:Nad+ Oxidoreductase, Glyoxysome (EC 1.1.1.30), encoded by pagr:E2H98_18720.

cyanate degradation
- H+ + H2CO3 <=> H2O + CO2 in the cytosol. Carbonic acid hydro-lyase (EC 4.2.1.1), encoded by nbr:O3I_019615 or ncy:NOCYR_3613 or nno:NONO_c30970 or noz:DMB37_33035 or sur:STAUR_2177 or nah:F5544_02435.

pyruvate fermentation to acetate and lactate I
- NAD + CoA + Pyruvate <=> NADH + CO2 + Acetyl-CoA in the cytosol. Pyruvate Dehydrogenase (EC 1.2.1.-, 1.2.1.M10, 1.2.4.1), encoded by nah:F5544_14400 or dru:Desru_3401 or ncy:NOCYR_1092 or ntp:CRH09_37415 or nsl:BOX37_20080 or noz:DMB37_26875 or ncy:NOCYR_1091.

Aminoacyl-tRNA biosynthesis
- Glu-tRNA(Gln) + H2O + ATP + L-Glutamine <=> Gln-tRNA(Gln) + ADP + Phosphate + L-Glutamate + H+ in the cytosol. Glu-Trna(Gln):L-Glutamine Amido-Ligase(Adp-Forming) (EC 6.3.5.7), encoded by nfa:NFA_42380 or bsol:FSW04_13230 or ncy:NOCYR_3988 or nfa:NFA_11700 or nbr:O3I_030455 or nfa:NFA_42590 or rsp:RSP_3369.
- Asn-tRNA(Asn) + ADP + Phosphate + L-Glutamate + 2 H+ <=> Asp-tRNA(Asn) + H2O + ATP + L-Glutamine in the cytosol. Asp-tRNA(Asn):L-glutamine amido-ligase (ADP-forming) (EC 6.3.5.6), encoded by nfa:NFA_42380 or bsol:FSW04_13230 or ncy:NOCYR_3988 or nfa:NFA_11700 or nbr:O3I_030455 or nfa:NFA_42590 or rsp:RSP_3369.

L-lysine degradation VI
- 2-Oxoglutarate + L-Lysine <=> 2-Aminoadipate 6-semialdehyde + L-Glutamate in the cytosol. L-Lysine:2-oxoglutarate 6-aminotransferase (EC 2.6.1.36), encoded by ncy:NOCYR_1048.

N-Glycan biosynthesis
- GDP-mannose + H+ + Dolichyl phosphate <=> Dolichyl phosphate D-mannose + GDP in the cytosol. GDPmannose:dolichyl-phosphate O-beta-D-mannosyltransferase (EC 2.4.1.83), encoded by nah:F5544_22555 or tbs:A3L01_00305 or nph:NP_4658A or now:GBF35_22065 or wwe:P147_WWE3C01G0083 or ncy:NOCYR_0622 or oai:OLEAN_C32750.
- UDP-glucose + H+ + Dolichyl phosphate <=> Dolichyl beta-D-glucosyl phosphate + UDP in the cytosol. Dolichyl-phosphate beta-glucosyltransferase (EC 2.4.1.117), encoded by micb:MicB006_2030.

sulfide oxidation III (persulfide dioxygenase)
- S-Sulfanylglutathione + H2O + O2 => GSH + H+ + Sulfite in the cytosol. S-sulfanylglutathione:oxygen oxidoreductase (EC 1.13.11.18), encoded by hpse:HPF_03375.

Phenylpropanoid biosynthesis
- 5-Hydroxyferuloyl-CoA + S-Adenosyl-L-methionine <=> Sinapoyl-CoA + S-Adenosyl-homocysteine + H+ in the cytosol. S-Adenosyl-L-Methionine:Caffeoyl-Coa 3-O-Methyltransferase (EC 2.1.1.104), encoded by rrs:RoseRS_2965 or salo:EF888_06155 or mhd:Marky_1547.
- beta-D-Glucosyl-2-coumarinate + H2O <=> 2-Coumarinate + beta-D-Glucose in the cytosol. Beta-D-Glucosyl-2-Coumarinate Glucohydrolase (EC 3.2.1.21), encoded by ncy:NOCYR_2713 or nbr:O3I_041520 or mfol:DXT68_14260 or nfa:NFA_29580.

superpathway of cytosolic glycolysis (plants), pyruvate dehydrogenase and TCA cycle
- NAD + CoA + 2-Oxoglutarate <=> NADH + CO2 + Succinyl-CoA in the cytosol. 2-Oxoglutarate dehydrogenase complex (EC 1.2.1.M9, 1.2.4.2, 1.8.1.4), encoded by ncy:NOCYR_1805 or dru:Desru_3401 or ntp:CRH09_37415 or gob:Gobs_4170 or nsl:BOX37_20080.

beta-alanine biosynthesis II
- ATP + CoA + Propionate => PPi + AMP + H+ + Propionyl-CoA in the cytosol. Propionate--Coa Ligase (EC 6.2.1.1, 6.2.1.17), encoded by ncy:NOCYR_0331 or nbr:O3I_003740 or tos:Theos_1269 or amq:AMETH_2249 or lok:Loa_02491.

Naphthalene degradation
- (2-Naphthyl)methanol + NAD <=> 2-Naphthaldehyde + NADH + H+ in the cytosol. Alcohol:Nad+ Oxidoreductase (EC 1.1.1.1), encoded by nah:F5544_13920 or nfa:NFA_38820 or gob:Gobs_1778 or nad:NCTC11293_04167 or nfr:ERS450000_01215 or hya:HY04AAS1_1631 or amd:AMED_7375 or msm:MSMEG_6616 or mdx:BTO20_12475.
- 1-Naphthalenemethanol + NAD <=> 1-Naphthaldehyde + NADH + H+ in the cytosol. 1-Hydroxymethylnaphthalene:Nad+ Oxidoreductase (EC 1.1.1.1), encoded by nah:F5544_13920 or nfa:NFA_38820 or gob:Gobs_1778 or nad:NCTC11293_04167 or nfr:ERS450000_01215 or hya:HY04AAS1_1631 or amd:AMED_7375 or msm:MSMEG_6616 or mdx:BTO20_12475.

Dioxin degradation
- Carbazole + NADH + O2 + H+ => 2'-Aminobiphenyl-2,3-diol + NAD in the cytosol. 9H-Carbazole,Nadh:Oxygen Oxidoreductase (2,3-Hydroxylating) (EC 1.14.12.22), encoded by ttu:TERTU_1259.
- NADPH + O2 + H+ + Carbazole => NADP + 2'-Aminobiphenyl-2,3-diol in the cytosol. 9H-carbazole,NAD(P)H:oxygen oxidoreductase (2,3-hydroxylating) (EC 1.14.12.22), encoded by ttu:TERTU_1259.

Biosynthesis of vancomycin group antibiotics
- dTDP-3-amino-2,3,6-trideoxy-D-threo-hexopyranos-4-ulose + S-Adenosyl-L-methionine => dTDP-3-amino-2,3,6-trideoxy-C-methyl-D-erythro-hexopyranos-4-ulose + S-Adenosyl-homocysteine + H+ in the cytosol. rxn04476, encoded by ahm:TL08_05820.

acetyl-CoA fermentation to butanoate II
- 3-Hydroxybutanoyl-CoA + NADP <=> NADPH + H+ + Acetoacetyl-CoA in the cytosol. (S)-3-Hydroxybutanoyl-CoA:NADP+ oxidoreductase (EC 1.1.1.157, 1.1.1.36), encoded by nbr:O3I_022790 or nca:Noca_4294 or nod:FOH10_34035 or nfa:NFA_38400.

bile acid 7alpha-dehydroxylation
- 7alpha,12alpha-Dihydroxy-3-oxochol-4-enoate => 12alpha-Hydroxy-3-oxochola-4,6-dienoate + H2O in the cytosol. 7alpha,12alpha-dihydroxy-3-oxochol-4-enoate hydro-lyase (EC 4.2.1.106), encoded by ag:AAC45413.

Biosynthesis of type II polyketide backbone
- 3,5,7,9,11,13,15-Heptaoxo-hexadecanoyl-[acp] <=> 7,9,12-Octaketide intermediate 1 in the cytosol. R09259, encoded by ahg:AHOG_10355 or mbd:MEBOL_003041 or mbd:MEBOL_003040.
- 7,9,12-Octaketide intermediate 2 <=> 7,9,12-Octaketide intermediate 3 + 2 H2O in the cytosol. R09265 (EC 4.2.1.-), encoded by salj:SMD11_0678.

glycerol degradation V
- Glycerone + Phosphoenolpyruvate => Pyruvate + Glycerone-phosphate in the cytosol. Phosphoenolpyruvate:glycerone phosphotransferase (EC 2.7.1.121), encoded by nah:F5544_37525 or ntp:CRH09_33130.

Kdo transfer to lipid IVA III (Chlamydia)
- CMP-KDO + kdo2-lipid iva <=> Kdo3-lipid IVA + CMP + H+ in the cytosol. Cmp-3-Deoxy-D-Manno-Oct-2-Ulosonate:(Kdo)2-Lipid Iva 3-Deoxy-D-Manno-Oct-2-Ulosonate Transferase [(2->8) Glycosidic Bond-Forming] (EC 2.4.99.14), encoded by hor:Hore_18890.

flaviolin dimer and mompain biosynthesis
- 2 Flaviolin + NADPH + O2 + H+ => 3,8'-Biflaviolin + 2 H2O + NADP in the cytosol. flaviolin,NADPH:oxygen oxidoreductase (EC 1.14.21.7), encoded by sgd:ELQ87_04520 or shy:SHJG_6732.
- 2 Flaviolin + NADPH + O2 + H+ => 3,3'-Biflaviolin + 2 H2O + NADP in the cytosol. flaviolin,NADPH:oxygen oxidoreductase (EC 1.14.21.7), encoded by sgd:ELQ87_04520 or shy:SHJG_6732.

D-Arginine and D-ornithine metabolism
- 2,4-Diaminopentanoate + H2O + NADP <=> 2-Amino-4-oxopentanoate + NADPH + NH3 + H+ in the cytosol. D-Threo-2,4-Diaminopentanoate:Nadp+ Oxidoreductase(Deaminating) (EC 1.4.1.12), encoded by sbh:SBI_01547 or mdu:MDUV_00200.
- H2O + NAD + 2,4-Diaminopentanoate <=> NADH + NH3 + H+ + 2-Amino-4-oxopentanoate in the cytosol. D-threo-2,4-diaminopentanoate:NAD+ oxidoreductase (deaminating) (EC 1.4.1.12), encoded by sbh:SBI_01547 or mdu:MDUV_00200.

mycinamicin biosynthesis
- Mycinamicin VI + S-Adenosyl-L-methionine <=> Mycinamicin III + S-Adenosyl-homocysteine + H+ in the cytosol. S-Adenosyl-L-Methionine:Mycinamicin Vi 2''-O-Methyltransferase (EC 2.1.1.238), encoded by ag:BAC57026.

DDT degradation
- 6-Oxo-2-hydroxy-7-(4'-chlorophenyl)-3,8,8-trichloroocta-2E,4E,7E- trienoate + H2O => 2-(4'-Chlorophenyl)-3,3-dichloropropenoate + 2-Hydroxy-3-chloropenta-2,4-dienoate + H+ in the cytosol. rxn06905 (EC 3.7.1.-), encoded by ag:BAM76235.

methanol oxidation to carbon dioxide
- (1S,2R,3R,4S,5S,6R)-2,3,4,5,6-pentahydroxycyclohexyl 2-{[N-acetyl-S-(hydroxymethyl)-L-cysteinyl]amino}-2-deoxy-alpha-D-glucopyranoside + NAD <=> S-Formylmycothiol + NADH + H+ in the cytosol. S-(Hydroxymethyl)Mycothiol:Nad+ Oxidoreductase (EC 1.1.1.306), encoded by ncy:NOCYR_4400 or bfa:Bfae_21860.

Ethylbenzene degradation
- Benzoyl acetyl-CoA + CoA <=> Benzoyl-CoA + Acetyl-CoA in the cytosol. R05506 (EC 2.3.1.-, 2.3.1.16), encoded by ncy:NOCYR_1609 or noz:DMB37_11495.

Polycyclic aromatic hydrocarbon degradation
- Phthalate + NADH + O2 + H+ => Phthalate 3,4-cis-dihydrodiol + NAD in the cytosol. R09227 (EC 1.14.12.-), encoded by msp:Mspyr1_01440.

patulin biosynthesis
- NADPH + Acetyl-CoA + 3 H+ + 3 Malonyl-CoA => 6-Methylsalicylate + H2O + NADP + 4 CoA + 3 CO2 in the cytosol. Acyl-Coa:Malonyl-Coa C-Acyltransferase (Decarboxylating, Oxoacyl-Reducing, Thioester-Hydrolysing And Cyclizing) (EC 2.3.1.165), encoded by mcab:HXZ27_20980.

citrate lyase activation
- ATP + Dephospho-CoA <=> 2'-(5''-triphosphoribosyl)-3'-dephospho-CoA + Adenine in the cytosol. Atp:3'-Dephospho-Coa 5-Triphosphoribosyltransferase (EC 2.4.2.52, 2.7.8.25), encoded by auh:AWM75_07060.

enterobacterial common antigen biosynthesis
- UDP-N-acetylglucosamine + Undecaprenylphosphate <=> Undecaprenyl diphospho N-acetyl-glucosamine + UMP in the cytosol. Udp-N-Acetyl-D-Glucosamine:Undecaprenyl-Phosphate N-Acetyl-D-Glucosamine Phosphotransferase (EC 2.7.8.33), encoded by ncy:NOCYR_1128.

Butirosin and neomycin biosynthesis
- NADPH + FMN + H+ <=> NADP + FMNH2 in the cytosol. FMN reductase (EC 1.5.1.-, 1.5.1.29, 1.5.1.38), encoded by ntp:CRH09_02050.
- NAD + FMNH2 <=> NADH + FMN + H+ in the cytosol. FMNH2:NAD+ oxidoreductase (EC 1.5.1.-, 1.5.1.29, 1.5.1.39), encoded by lde:LDBND_1905.

rebeccamycin biosynthesis
- 1,11-dichloro-12-(beta-D-glucopyranosyl)-12,13-dihydro-5H-indolo[2,3-a]pyrrolo[3,4-c]carbazole-5,7(6H)-dione + H2O <=> Dichloroarcyriaflavin A + beta-D-Glucose in the cytosol. 4'-demethylrebeccamycin D-glucose-lyase (EC 4.3.3.5), encoded by ag:BAC10673.
- 3,4-Bis(7-chloroindol-3-yl)pyrrole-2,5-dicarboxylate + 4 NADH + 4 O2 + 6 H+ => Dichloroarcyriaflavin A + 6 H2O + 4 NAD + 2 CO2 in the cytosol. Dichlorochromopyrrolate,Nadh:Oxygen 2,5-Oxidoreductase (Dichloroarcyriaflavin A-Forming) (EC 1.13.12.17), encoded by ag:BAC10677.

Tropane, piperidine and pyridine alkaloid biosynthesis
- Tropine + NADP <=> Tropinone + NADPH + H+ in the cytosol. pseudotropine:NADP+ 3-oxidoreductase (EC 1.1.1.206), encoded by wma:WM2015_2901.

Lipoic acid metabolism
- Apoprotein + Octanoyl-ACP <=> Protein N6-(octanoyl)lysine + H+ + ACP in the cytosol. octanoyl-[acp]:protein N6-octanoyltransferase (EC 2.3.1.181), encoded by ncy:NOCYR_1802.

base-degraded thiamine salvage
- NH3 + Toxopyrimidine => (4-amino-2-methylpyrimidin-5-yl)methanaminium + H2O + H+ in the cytosol. 4-amino-5-aminomethyl-2-methylpyrimidine aminohydrolase (EC 3.5.99.2), encoded by ntp:CRH09_21515.

superpathway of (Kdo)2-lipid A biosynthesis
- D-Ribulose5-phosphate <=> D-Arabinose5-phosphate in the cytosol. D-Arabinose-5-Phosphate Aldose-Ketose-Isomerase (EC 5.3.1.13), encoded by bxe:Bxe_A4117.

phenazine-1-carboxylate biosynthesis
- L-Glutamine + Chorismate <=> 2-amino-2-deoxyisochorismic acid + L-Glutamate in the cytosol. (2S)-2-Amino-4-Deoxychorismate:L-Glutamate Aminotransferase (EC 2.6.1.86), encoded by mste:MSTE_00260.

Biosynthesis of siderophore group nonribosomal peptides
- Isochorismate => SALC + Pyruvate in the cytosol. Isochorismate Pyruvate-Lyase (Salicylate-Forming) (EC 4.2.99.21), encoded by nbr:O3I_003490.

L-lysine biosynthesis I
- Pyruvate + L-Aspartate4-semialdehyde => Dihydrodipicolinate + 2 H2O + H+ in the cytosol. L-Aspartate-4-Semialdehyde Hydro-Lyase (Adding Pyruvate And Cyclizing) (EC 4.2.1.52), no gene assigned.

L-methionine biosynthesis IV (archaea)
- 2 Reduced-ferredoxins + 3 H+ + H2S + L-Aspartate4-semialdehyde <=> 2 Oxidized-ferredoxins + H2O + Homocysteine in the cytosol. rxn41427_c (EC 2.8.1.m), no gene assigned.

iron reduction and absorption
- 2 Fe2+ [extracellular] <=> 2 Fe2+ [cytosol]. RXN-9458.ce, no gene assigned.